Lactobacillus heilongjiangensis DSM 28069 (Tjmoutinho/Lactobacillus): Terpenoid backbone biosynthesis
Organism: Companilactobacillus heilongjiangensis
9 reactions and 9 genes.
The model file names no subsystems; reactions are grouped by the subsystem or pathway that their identifiers have in BiGG, VMH, KEGG or MetaCyc, so a group may be only a fragment of its pathway.

- ATP + Mevalonic acid <=> ADP + H+ + 5-phosphomevalonate in the cytosol. ATP:(R)-mevalonate 5-phosphotransferase (EC 2.7.1.36), encoded by 1074467_._3_._peg_._1597 or (1074467_._3_._peg_._222 or 1074467_._3_._peg_._373).
- ATP + H+ + 5-phosphomevalonate <=> ADP + 5-diphosphomevalonate in the cytosol. ATP:(R)-5-phosphomevalonate phosphotransferase (EC 2.7.4.2), encoded by 1074467_._3_._peg_._1599.
- ATP + 5-diphosphomevalonate => ADP + Phosphate + CO2 + Isopentenyldiphosphate in the cytosol. ATP:(R)-5-diphosphomevalonate carboxy-lyase (adding ATP; isopentenyl-diphosphate-forming) (EC 4.1.1.33), encoded by 1074467_._3_._peg_._1598.
- Isopentenyldiphosphate <=> DMAPP in the cytosol. Isopentenyl-diphosphate delta3-delta2-isomerase (EC 5.3.3.2), encoded by 1074467_._3_._peg_._1600.
- Isopentenyldiphosphate + DMAPP => PPi + H+ + Geranyldiphosphate in the cytosol. Dimethylallyl-diphosphate:isopentenyl-diphosphate (EC 2.5.1.1), encoded by 1074467_._3_._peg_._701.
- Isopentenyldiphosphate + Geranyldiphosphate => PPi + H+ + Farnesyldiphosphate in the cytosol. Geranyl-diphosphate:isopentenyl-diphosphate geranyltrans-transferase (EC 2.5.1.10), encoded by 1074467_._3_._peg_._701 or 1074467_._3_._peg_._701.
- 8 Isopentenyldiphosphate + Farnesyldiphosphate <=> 8 PPi + 8 H+ + Bactoprenyl diphosphate in the cytosol. Undecaprenyl diphosphate synthase (EC 2.5.1.31), encoded by 1074467_._3_._peg_._778.
- 3 Isopentenyldiphosphate + Farnesyldiphosphate => 3 PPi + 3 H+ + all-trans-Hexaprenyl diphosphate in the cytosol. (2E,6E)-farnesyl-diphosphate:isopentenyl-diphosphate farnesyltranstransferase (adding 3 isopentenyl units) (EC 2.5.1.83), no gene assigned.
- 2 NAD + CoA + Mevalonic acid <=> 2 NADH + 2 H+ + HMG-CoA in the cytosol. (R)-Mevalonate:NAD+ oxidoreductase (CoA-acetylating) (EC 1.1.1.88), encoded by 1074467_._3_._peg_._1203.